Cardiolipin Biosynthesis CL(10:0/14:1(11Z)/24:1(9Z)/24:0) (PW004509)

Organism: Saccharomyces cerevisiae S288C
Source: YMDB

Reactions of these enzymes among the pathway's metabolites:
1. PA(10:0/14:1(11Z)) + Hydrogen Ion + Cytidine triphosphate => Pyrophosphate + CDP-DG(10:0/14:1(11Z)); enzyme: Phosphatidate cytidylyltransferase (CDS1), Phosphatidate cytidylyltransferase, mitochondrial (TAM41)
2. CDP-DG(10:0/14:1(11Z)) + Glycerol 3-phosphate => PGP(16:0/16:0) + Hydrogen Ion + Cytidine monophosphate; enzyme: CDP-diacylglycerol--glycerol-3-phosphate 3-phosphatidyltransferase (PGS1)
3. PGP(16:0/16:0) + water => phosphate + PG(16:0/16:0); enzyme: Phosphatidylglycerophosphatase GEP4, mitochondrial (GEP4)
4. PG(16:0/16:0) + CDP-DG(24:1(9Z)/24:0) => Cytidine monophosphate + Hydrogen Ion + CL(10:0/14:1(11Z)/24:1(9Z)/24:0); enzyme: Cardiolipin synthase (CRD1)
5. CL(10:0/14:1(11Z)/24:1(9Z)/24:0) => 1-MLCL(0:0/16:0/16:0/16:0); enzyme: Cld1p (N1P9W4)
6. 2-MLCL(16:0/16:0/16:0/0:0) => CL(10:0/14:1(11Z)/24:1(9Z)/24:0); enzyme: Taz1p (N1NWI7)

Proteins:
Probable 1-acyl-sn-glycerol-3-phosphate acyltransferase (SLC1, YDL052C, P33333); Glycerol-3-phosphate O-acyltransferase 1 (GPT1, YBL011W, P32784); Glycerol-3-phosphate O-acyltransferase 2 (GPT2, YKR067W, P36148); Lysophospholipid acyltransferase (ALE1, YOR175C, Q08548); CDP-diacylglycerol--glycerol-3-phosphate 3-phosphatidyltransferase (PGS1, YCL004W, P25578); Phosphatidate cytidylyltransferase (CDS1, YBR029C, P38221); Cardiolipin synthase (CRD1, YDL142C, Q07560); Lipase 5 (TGL5, YOR081C, Q12043); Lipase 4 (TGL4, YKR089C, P36165); Phosphatidylglycerophosphatase GEP4, mitochondrial (GEP4, YHR100C, P38812); Taz1p (N1NWI7); Cld1p (N1P9W4); Mitochondrial distribution and morphology protein 35 (MDM35, YKL053C-A, O60200); Mitochondrial distribution and morphology protein 10 (MDM10, YAL010C, P18409); Maintenance of mitochondrial morphology protein 1 (MMM1, YLL006W, P41800); Mitochondrial distribution and morphology protein 34 (MDM34, YGL219C, P53083); Phosphatidate cytidylyltransferase, mitochondrial (TAM41, YGR046W, P53230); Protein UPS1, mitochondrial (UPS1, YLR193C, Q05776); Lysophosphatidic acid:oleoyl-CoA acyltransferase 1 (LOA1, YPR139C, Q06508); Mitochondrial distribution and morphology protein 12 (MDM12, YOL009C, Q92328)

Metabolites:
Coenzyme A; Glycerol 3-phosphate; Pyrophosphate; LPA(16:0/0:0); Cytidine triphosphate; Palmityl-CoA; Dihydroxyacetone phosphate; Cytidine monophosphate; NADPH; NADP; hexadec-2-enoyl-CoA; palmitoyl-CoA; hydron; water; phosphate; PA(16:0/16:1(9Z)); CL(10:0/14:1(11Z)/24:1(9Z)/24:0); 1-MLCL(0:0/16:0/16:0/16:0); 2-MLCL(16:0/16:0/16:0/0:0); CDP-DG(10:0/14:1(11Z)); CDP-DG(24:1(9Z)/24:0); PA(10:0/14:1(11Z)); PGP(16:0/16:0); PG(16:0/16:0); Glycerone phosphate